392021.5 (emmamglass/PATHGENN): genome-scale metabolic model of Rickettsia rickettsii str. 'Sheila Smith'
File 392021.5.sbml in the GitHub repository emmamglass/PATHGENN.

The model has 630 reactions, 744 metabolites and 315 genes. Metabolites by compartment: cytosol 691, extracellular 53.
The model file names no subsystems; reactions are grouped by the subsystem or pathway that their identifiers have in BiGG, VMH, KEGG or MetaCyc, so a group may be only a fragment of its pathway.

Subsystems (reactions, genes):
- Reactions with no subsystem: 79, 52
- Exchange and demand reactions: 54, 0
- Transport: 47, 0
- Fatty acid biosynthesis: 38, 6
- Purine metabolism: 32, 33
- Pyrimidine metabolism: 24, 20
- Metabolism of xenobiotics by cytochrome P450: 19, 1
- Ubiquinone and other terpenoid-quinone biosynthesis: 17, 17
- Porphyrin and chlorophyll metabolism: 16, 16
- Fatty acid elongation: 14, 4
- Citrate cycle (TCA cycle): 12, 15
- Valine, leucine and isoleucine degradation: 12, 5
- Folate biosynthesis: 12, 7
- Alanine, aspartate and glutamate metabolism: 11, 10
- Lipopolysaccharide biosynthesis: 10, 13
- One carbon pool by folate: 10, 6
- Cysteine and methionine metabolism: 10, 13
- Glycine, serine and threonine metabolism: 10, 11
- Glycerophospholipid metabolism: 9, 7
- Lysine biosynthesis: 9, 10
- Nicotinate and nicotinamide metabolism: 8, 8
- Glycolysis / Gluconeogenesis: 8, 8
- Amino sugar and nucleotide sugar metabolism: 7, 6
- Terpenoid backbone biosynthesis: 6, 6
- Peptidoglycan biosynthesis: 6, 7
- Pantothenate and CoA biosynthesis: 6, 3
- Nitrogen metabolism: 6, 4
- Phenylalanine metabolism: 5, 6
- Fructose and mannose metabolism: 5, 9
- Biotin metabolism: 5, 6
- Phenylalanine, tyrosine and tryptophan biosynthesis: 5, 3
- Pentose phosphate pathway: 4, 6
- Selenocompound metabolism: 4, 11
- Glycerolipid metabolism: 4, 3
- Glyoxylate and dicarboxylate metabolism: 4, 6
- Tyrosine metabolism: 4, 1
- Thiamine metabolism: 3, 2
- Aminobenzoate degradation: 3, 4
- Arginine and proline metabolism: 3, 4
- Starch and sucrose metabolism: 3, 2
- Pyruvate metabolism: 3, 3
- Vitamin B6 metabolism: 3, 2
- Glutathione metabolism: 3, 2
- Monoterpenoid biosynthesis: 3, 1
- Benzoate degradation: 3, 3
- Phenylpropanoid biosynthesis: 3, 2
- Inositol phosphate metabolism: 2, 1
- Streptomycin biosynthesis: 2, 2
- Tryptophan metabolism: 2, 4
- Propanoate metabolism: 2, 2
- Taurine and hypotaurine metabolism: 2, 2
- Aminoacyl-tRNA biosynthesis: 2, 3
- Methane metabolism: 2, 2
- D-Alanine metabolism: 2, 3
- D-Glutamine and D-glutamate metabolism: 2, 2
- Fatty Acid Degradation: 2, 2
- Riboflavin metabolism: 2, 1
- Cyanoamino acid metabolism: 2, 1
- archaetidylserine and archaetidylethanolamine biosynthesis: 2, 0
- pyoverdine I biosynthesis: 2, 0
- Styrene degradation: 1, 2
- C5-Branched dibasic acid metabolism: 1, 2
- Kdo transfer to lipid IVA III (Chlamydia): 1, 3
- Chloroalkane and chloroalkene degradation: 1, 1
- Sulfur metabolism: 1, 1
- cyanate degradation: 1, 1
- molybdenum cofactor biosynthesis: 1, 2
- Sphingolipid metabolism: 1, 1
- Steroid hormone biosynthesis: 1, 1
- superpathway of cytosolic glycolysis (plants), pyruvate dehydrogenase and TCA cycle: 1, 5
- pyruvate fermentation to acetate and lactate I: 1, 5
- Lysine degradation: 1, 2
- Lipoic acid metabolism: 1, 2
- beta-Alanine metabolism: 1, 1
- unsaturated, even numbered fatty acid beta-oxidation: 1, 1
- Ether lipid metabolism: 1, 1
- Limonene and pinene degradation: 1, 1
- Synthesis and degradation of ketone bodies: 1, 2
- Drug metabolism - cytochrome P450: 1, 1
- N-Glycan biosynthesis: 1, 1
- Biosynthesis of unsaturated fatty acids: 1, 1
- superpathway of (Kdo)2-lipid A biosynthesis: 1, 1
- enterobacterial common antigen biosynthesis: 1, 1
- Steroid degradation: 1, 1
- Galactose metabolism: 1, 1
- Penicillin and cephalosporin biosynthesis: 1, 1
- gallate degradation II: 1, 1
- iron reduction and absorption: 1, 0
- L-isoleucine biosynthesis V: 1, 0
- nitrate reduction II (assimilatory): 1, 0
- L-leucine degradation I: 1, 0
- nitrate reduction I (denitrification): 1, 0
- L-lysine biosynthesis I: 1, 0
- Bisphenol degradation: 1, 0
- L-methionine biosynthesis IV (archaea): 1, 0
- oxalate degradation I: 1, 0
- nitrite-dependent anaerobic methane oxidation: 1, 0
- nitrogen fixation II (flavodoxin): 1, 0
- 4-aminophenol degradation: 1, 0
- 1,3-propanediol biosynthesis (engineered): 1, 0

Biomass reaction Biomass Reaction: 0.4 Protein biosynthesis + 0.15 RNA transcription + 0.05 DNA replication + 0.05 Lipid + 0.2 Cofactor Pool + 20 H2O + 20 ATP => Biomass + 20 ADP + 20 Phosphate